One subsystem of HOT1A3_NCBI_EC_numbers_gapfill_model_SEED_model (wosnat/HOT1A3-model), a genome-scale metabolic model of an organism or community that the file does not name: 4 reactions and 4 genes.
The model file names no subsystems; reactions are grouped by the subsystem or pathway that their identifiers have in BiGG, VMH, KEGG or MetaCyc, so a group may be only a fragment of its pathway.

1. RXN-7663, EC 2.5.1.-
   H+ + Geranylgeranyl diphosphate + Chlorophyllide -> PPi + GG-chl a  (cytosol_0)
   Genes: ACZ81_RS04850

2. RXN-7664, EC 1.3.1.-
   NADPH + H+ + GG-chl a -> NADP + dihydroGG-chl a  (cytosol_0)
   Genes: ACZ81_RS16325 or ACZ81_RS06825 or ACZ81_RS19190

3. RXN-7665, EC 1.3.1.-
   NADPH + H+ + dihydroGG-chl a -> NADP + tetrahydroGG-chl a  (cytosol_0)
   Genes: ACZ81_RS19190 or ACZ81_RS06825 or ACZ81_RS16325

4. RXN-7666, EC 1.3.1.-
   NADPH + H+ + tetrahydroGG-chl a -> NADP + Chlorophyll a  (cytosol_0)
   Genes: ACZ81_RS06825 or ACZ81_RS19190 or ACZ81_RS16325

Genes: ACZ81_RS04850, ACZ81_RS16325, ACZ81_RS06825, ACZ81_RS19190

Subsystem: chlorophyll a biosynthesis II